Model Exported from COBRA Toolbox (hongzhonglu/yeast_GEM_multi_omics_analysis): Complex alcohol metabolism
Organism: Saccharomyces cerevisiae S288C
11 reactions and 12 genes.

- 3-methyl-2-oxobutanoate + H+ => CO2 + isobutyraldehyde in the cytoplasm. 3-methyl-2-oxobutanoate decarboxylase, encoded by PDC6 [YGR087C] or PDC1 [YLR044C] or PDC5 [YLR134W].
- H+ + isobutyraldehyde + NADH => isobutanol + NAD in the cytoplasm. aldehyde dehydrogenase (isobutyl alcohol, NAD), encoded by ADH5 [YBR145W] or SFA1 [YDL168W] or ADH1 [YOL086C].
- H+ + isobutyraldehyde + NADPH => isobutanol + NADP(+) in the cytoplasm. aldehyde dehydrogenase (isobutyl alcohol, NADP), encoded by ADH7 [YCR105W] or ADH6 [YMR318C].
- (S)-3-methyl-2-oxopentanoate + H+ => 2-methylbutanal + CO2 in the cytoplasm. 3-methyl-2-oxopentanoate decarboxylase, encoded by THI3 [YDL080C] or PDC6 [YGR087C] or PDC1 [YLR044C] or PDC5 [YLR134W].
- 2-methylbutanal + H+ + NADH => 2-methylbutanol + NAD in the cytoplasm. aldehyde dehydrogenase (2-methylbutanol, NAD), encoded by ADH5 [YBR145W] or SFA1 [YDL168W] or ADH1 [YOL086C].
- 2-methylbutanal + H+ + NADPH => 2-methylbutanol + NADP(+) in the cytoplasm. aldehyde dehydrogenase (2-methylbutanol, NADP), encoded by ADH7 [YCR105W] or YPR1 [YDR368W] or ADH6 [YMR318C].
- 2-methylbutanal + H+ + NADH => 2-methylbutanol + NAD in the cytoplasm. aldehyde dehydrogenase (2-methylbutanol, NAD), encoded by ADH4 [YGL256W] or ADH3 [YMR083W].
- 3-methylbutanal + H+ + NADH => isoamylol + NAD in the cytoplasm. aldehyde dehydrogenase (isoamyl alcohol, NAD), encoded by ADH5 [YBR145W] or SFA1 [YDL168W] or ADH1 [YOL086C]. MetaNetX ID curated (PR #220)
- 3-methylbutanal + H+ + NADH => isoamylol + NAD in the cytoplasm. aldehyde dehydrogenase (isoamyl alcohol, NAD), encoded by ADH4 [YGL256W] or ADH3 [YMR083W]. MetaNetX ID curated (PR #220)
- 3-methylbutanal + H+ + NADPH => isoamylol + NADP(+) in the cytoplasm. aldehyde dehydrogenase (isoamyl alcohol, NADP), encoded by ADH7 [YCR105W] or ADH6 [YMR318C]. MetaNetX ID curated (PR #220)
- H+ + isobutyraldehyde + NADH => isobutanol + NAD in the cytoplasm. aldehyde dehydrogenase (isobutyl alcohol, NAD), encoded by ADH4 [YGL256W] or ADH3 [YMR083W].